Glycerolipid metabolism in Halothece sp. (strain PCC 7418)
Subsystem of Path2Models BMID000000142266, a genome-scale metabolic model of Halothece sp. (strain PCC 7418). It holds 11 reactions and 9 genes.
The model assigns no subsystems; reactions are grouped by the KEGG pathway of their KEGG reaction, so a group may be only a fragment of its pathway. Arrows are two-way because the pipeline did not curate directions.

1. ATP:(R)-glycerate 3-phosphotransferase, EC 2.7.1.31
   H(+) + 3-phospho-D-glycerate + ADP <=> D-glycerate + ATP  (intracellular)
   Genes: PCC7418_1084
   KEGG R01514

2. UDP-6-sulfo-6-deoxyglucose sulfohydrolase, EC 3.13.1.1
   H2O + UDP-alpha-D-6-sulfoquinovose <=> UDP-D-glucose(2-) + HSO(3)(-)  (intracellular)
   Genes: PCC7418_0254
   KEGG R05775

3. UDPglucose:1,2-diacylglycerol 3-D-glucosyltransferase, EC 2.4.1.157
   H(+) + UDP + 3-D-Glucosyl-1,2-diacylglycerol <=> UDP-D-glucose(2-) + 1,2-diacyl-sn-glycerol  (intracellular)
   Genes: PCC7418_2129
   KEGG R02689

4. ATP:1,2-diacylglycerol 3-phosphotransferase, EC 2.7.1.107
   H(+) + a 1,2-diacylglycerol-3-phosphate + ADP <=> ATP + 1,2-diacyl-sn-glycerol  (intracellular)
   Genes: PCC7418_2827
   KEGG R02240

5. 1,2-diacyl-sn-glycerol 3-phosphate phosphohydrolase, EC 3.1.3.4, 3.1.3.81
   1,2-diacyl-sn-glycerol + phosphate <=> a 1,2-diacylglycerol-3-phosphate + H2O  (intracellular)
   Genes: PCC7418_2827
   KEGG R02239

6. acyl-CoA:1-acyl-sn-glycerol-3-phosphate 2-O-acyltransferase, EC 2.3.1.51
   a 1,2-diacylglycerol-3-phosphate + CoA <=> 1-acyl-sn-glycerol 3-phosphate + acyl-CoA  (intracellular)
   Genes: PCC7418_2163
   KEGG R02241

7. acyl-CoA:sn-glycerol-3-phosphate 1-O-acyltransferase, EC 2.3.1.15
   CoA + 1-acyl-sn-glycerol 3-phosphate <=> acyl-CoA + sn-glycerol 3-phosphate(2-)  (intracellular)
   Genes: PCC7418_1481 or PCC7418_3418
   KEGG R00851

8. ATP:glycerol 3-phosphotransferase, EC 2.7.1.30
   H(+) + sn-glycerol 3-phosphate(2-) + ADP <=> ATP + alditol  (intracellular)
   Genes: PCC7418_1471
   KEGG R00847

9. glycerol:NAD+ 2-oxidoreductase, EC 1.1.1.1, 1.1.1.14, 1.1.1.287, 1.1.1.6, 1.1.99.22
   H(+) + NADH(2-) + glycerone <=> NAD(+) + alditol  (intracellular)
   Genes: PCC7418_3171
   KEGG R01034

10. glycerol:NADP+ 2-oxidoreductase (glycerone-forming), EC 1.1.1.-, 1.1.1.156
   H(+) + glycerone + NADPH <=> NADP(+) + alditol  (intracellular)
   Genes: PCC7418_3171
   KEGG R01039

11. sn-glycerol-3-phosphate phosphohydrolase, EC 3.1.3.21
   H2O + sn-glycerol 3-phosphate(2-) <=> alditol + phosphate  (intracellular)
   Genes: PCC7418_1471
   KEGG R00841